One subsystem of Path2Models BMID000000140737, a genome-scale metabolic model of Prosthecochloris vibrioformis (strain DSM 265): 24 reactions and 21 genes.
The model assigns no subsystems; reactions are grouped by the KEGG pathway of their KEGG reaction, so a group may be only a fragment of its pathway. Arrows are two-way because the pipeline did not curate directions.

1. R03898, EC 4.2.1.35
   H2O + citraconate(2-) <=> D-erythro-3-methylmalate(2-)  (intracellular)
   Genes: Cvib_1175 or Cvib_1176
   KEGG R03898

2. (2R,3S)-3-methylmalate:NAD+ oxidoreductase, EC 1.1.1.85, 1.1.1.n5
   NADH(2-) + CO(2) + 2-oxobutanoate <=> D-erythro-3-methylmalate(2-) + NAD(+)  (intracellular)
   Genes: Cvib_1173
   KEGG R00994

3. 3-Isopropylmalate:NAD+ oxidoreductase, EC 1.1.1.85
   H(+) + NADH(2-) + (2S)-2-isopropyl-3-oxosuccinate(2-) <=> NAD(+) + (2R,3S)-3-isopropylmalate(2-)  (intracellular)
   Genes: Cvib_1173 or MetaCyc_GHNQ_1207_MONOMER
   KEGG R04426

4. 3-Isopropylmalate hydro-lyase, EC 4.2.1.33
   (2R,3S)-3-isopropylmalate(2-) <=> 2-isopropylmaleate(2-) + H2O  (intracellular)
   Genes: Cvib_1175 or Cvib_1176 or MetaCyc_GHNQ_1210_MONOMER or MetaCyc_GHNQ_1209_MONOMER
   KEGG R04001

5. 2-Isopropylmalate hydro-lyase, EC 4.2.1.33
   (2S)-2-isopropylmalate(2-) <=> 2-isopropylmaleate(2-) + H2O  (intracellular)
   Genes: Cvib_1175 or Cvib_1176 or MetaCyc_GHNQ_1210_MONOMER or MetaCyc_GHNQ_1209_MONOMER
   KEGG R03968

6. L-leucine:NAD+ oxidoreductase (deaminating), EC 1.4.1.9
   H(+) + NADH(2-) + NH4(+) + 4-methyl-2-oxopentanoate <=> L-leucine zwitterion + H2O + NAD(+)  (intracellular)
   Genes: Cvib_1391
   KEGG R01088

7. L-Leucine:2-oxoglutarate aminotransferase, EC 2.6.1.42, 2.6.1.6, 2.6.1.67
   4-methyl-2-oxopentanoate + L-glutamate <=> L-leucine zwitterion + 2-oxoglutarate  (intracellular)
   Genes: Cvib_1391 or MetaCyc_GHNQ_1429_MONOMER
   KEGG R01090

8. L-Valine:2-oxoglutarate aminotransferase, EC 2.6.1.42, 2.6.1.6
   3-methyl-2-oxobutanoate + L-glutamate <=> L-valine zwitterion + 2-oxoglutarate  (intracellular)
   Genes: Cvib_1391 or MetaCyc_GHNQ_1429_MONOMER
   KEGG R01214

9. L-Isoleucine:2-oxoglutarate aminotransferase, EC 2.6.1.42, 2.6.1.67
   2-oxoglutarate + L-isoleucine zwitterion <=> (S)-3-methyl-2-oxovalerate + L-glutamate  (intracellular)
   Genes: Cvib_1391 or MetaCyc_GHNQ_1429_MONOMER
   KEGG R02199

10. (R)-2,3-Dihydroxy-3-methylpentanoate hydro-lyase, EC 4.2.1.9
   H2O + (S)-3-methyl-2-oxovalerate <=> (2R,3R)-2,3-dihydroxy-3-methylpentanoate  (intracellular)
   Genes: Cvib_1169 or MetaCyc_GHNQ_1203_MONOMER
   KEGG R05070

11. (R)-2,3-Dihydroxy-3-methylpentanoate:NADP+ oxidoreductase (isomerizing), EC 1.1.1.86
   H(+) + (R)-3-hydroxy-3-methyl-2-oxopentanoate + NADPH <=> (2R,3R)-2,3-dihydroxy-3-methylpentanoate + NADP(+)  (intracellular)
   Genes: Cvib_1172
   KEGG R05068

12. (R)-2,3-Dihydroxy-3-methylbutanoate:NADP+ oxidoreductase (isomerizing), EC 1.1.1.86
   H(+) + 3-hydroxy-3-methyl-2-oxobutanoate + NADPH <=> NADP(+) + 2,3-dihydroxy-3-methylbutanoate  (intracellular)
   Genes: Cvib_1172
   KEGG R04440

13. 2,3-Dihydroxy-3-methylbutanoate hydro-lyase, EC 4.2.1.9
   2,3-dihydroxy-3-methylbutanoate <=> H2O + 3-methyl-2-oxobutanoate  (intracellular)
   Genes: Cvib_1169 or MetaCyc_GHNQ_1203_MONOMER
   KEGG R01209, R04441

14. acetyl-CoA:3-methyl-2-oxobutanoate C-acetyltransferase (thioester-hydrolysing, carboxymethyl-forming), EC 2.3.3.13, 4.1.3.12
   H2O + acetyl-CoA(4-) + 3-methyl-2-oxobutanoate <=> H(+) + CoA + (2S)-2-isopropylmalate(2-)  (intracellular)
   Genes: Cvib_0205 or Cvib_1174 or Cvib_1177 or MetaCyc_GHNQ_213_MONOMER or MetaCyc_GHNQ_1208_MONOMER or MetaCyc_GHNQ_1211_MONOMER
   KEGG R01213

15. L-Valine:pyruvate aminotransferase, EC 2.6.1.66
   3-methyl-2-oxobutanoate + L-alanine zwitterion <=> L-valine zwitterion + pyruvate  (intracellular)
   Genes: Cvib_1391
   KEGG R01215

16. pyruvate:2-oxobutanoate acetaldehydetransferase (decarboxylating), EC 2.2.1.6, 4.1.3.18
   H(+) + 2-oxobutanoate + pyruvate <=> (S)-2-hydroxy-2-ethyl-3-oxobutanoate + CO(2)  (intracellular)
   Genes: Cvib_1170 or Cvib_1171 or MetaCyc_GHNQ_1204_MONOMER or MetaCyc_GHNQ_1205_MONOMER
   KEGG R08648

17. (S)-2-Aceto-2-hydroxybutanoate:NADP+ oxidoreductase (isomerizing), EC 1.1.1.86, 5.4.99.3
   (S)-2-hydroxy-2-ethyl-3-oxobutanoate <=> (R)-3-hydroxy-3-methyl-2-oxopentanoate  (intracellular)
   Genes: Cvib_1172
   KEGG R05069

18. pyruvate:pyruvate acetaldehydetransferase (decarboxylating), EC 2.2.1.6, 4.1.3.18
   H(+) + 2 pyruvate <=> CO(2) + 2-acetyllactate  (intracellular)
   Genes: Cvib_1170 or Cvib_1171 or MetaCyc_GHNQ_1204_MONOMER or MetaCyc_GHNQ_1205_MONOMER
   KEGG R00006, R00226

19. 2-Acetolactate methylmutase, EC 1.1.1.86, 5.4.99.3
   3-hydroxy-3-methyl-2-oxobutanoate <=> 2-acetyllactate  (intracellular)
   Genes: Cvib_1172
   KEGG R03052, R05071

20. R01652, EC 1.1.1.85
   H(+) + (2S)-2-isopropyl-3-oxosuccinate(2-) <=> CO(2) + 4-methyl-2-oxopentanoate  (intracellular)
   Genes: Cvib_1173
   KEGG R01652

21. L-Valine:NAD+ oxidoreductase(deaminating), EC 1.4.1.23, 1.4.1.9
   H(+) + NADH(2-) + NH4(+) + 3-methyl-2-oxobutanoate <=> L-valine zwitterion + H2O + NAD(+)  (intracellular)
   Genes: Cvib_1391
   KEGG R01434

22. L-Isoleucine:NAD+ oxidoreductase(deaminating), EC 1.4.1.9
   H2O + L-isoleucine zwitterion + NAD(+) <=> H(+) + NADH(2-) + NH4(+) + (S)-3-methyl-2-oxovalerate  (intracellular)
   Genes: Cvib_1391
   KEGG R02196

23. L-threonine ammonia-lyase (2-oxobutanoate-forming), EC 4.3.1.19
   NH4(+) + 2-oxobutanoate <=> L-threonine zwitterion  (intracellular)
   KEGG R00996

24. (R)-2-Methylmalate hydro-lyase, EC 4.2.1.35
   H2O + citraconate(2-) <=> D-citramalate(2-)  (intracellular)
   Genes: Cvib_1175 or Cvib_1176
   KEGG R03896

Subsystem: Valine, leucine and isoleucine biosynthesis